Chlorocyclohexane and chlorobenzene degradation in Methylobacillus flagellatus (strain KT / ATCC 51484 / DSM 6875)
Subsystem of Path2Models BMID000000141956, a genome-scale metabolic model of Methylobacillus flagellatus (strain KT / ATCC 51484 / DSM 6875). It holds 9 reactions and 4 genes.
The model assigns no subsystems; reactions are grouped by the KEGG pathway of their KEGG reaction, so a group may be only a fragment of its pathway. Arrows are two-way because the pipeline did not curate directions.

- H2O + NADP(+) + benzene-1,2,4-triol <-> H(+) + hydroquinone + dioxygen + NADPH in the intracellular. R06851 (EC 1.14.13.-), encoded by Mfla_1784 or Mfla_2144.
- H2O + 2,6-dichloro-p-hydroquinone + NAD(+) <-> H(+) + NADH(2-) + dioxygen + 2,6-dichlorophenol in the intracellular. R05448 (EC 1.14.13.-), encoded by Mfla_1784 or Mfla_2144.
- H2O + 2,6-dichloro-p-hydroquinone + Cl(-) + 2 NAD(+) <-> H(+) + 2 NADH(2-) + dioxygen + 2,4,6-trichlorophenol in the intracellular. R05449 (EC 1.14.13.-), encoded by Mfla_1784 or Mfla_2144.
- H2O + trans-dienelactone <-> H(+) + maleylacetate in the intracellular. 4-carboxymethylenebut-2-en-4-olide lactonohydrolase (EC 3.1.1.45), encoded by Mfla_2602 or MetaCyc_GHWJ_2662_MONOMER.
- H2O + 4-carboxylatomethylenebut-2-en-4-olide <-> H(+) + maleylacetate in the intracellular. 4-Carboxymethylenebut-2-en-4-olide lactonohydrolase (EC 3.1.1.45), encoded by Mfla_2602 or MetaCyc_GHWJ_2662_MONOMER.
- H2O + 2,5-dichloro-trans-dienelactone <-> H(+) + 2,5-dichloro-4-oxohex-2-enedioate(2-) in the intracellular. 4-carboxymethylenebut-2-en-4-olide lactonohydrolase (EC 3.1.1.45), encoded by Mfla_2602.
- H2O + cis-2-chloro-4-carboxylatomethylenebut-2-en-1,4-olide <-> H(+) + 2-chloromaleylacetate in the intracellular. R05511 (EC 3.1.1.45), encoded by Mfla_2602.
- H2O + protoanemonin <-> H(+) + cis-Acetylacrylate in the intracellular. Protoanemonin lactonohydrolase (EC 3.1.1.45), encoded by Mfla_2602.
- H2O + 2,3,5-Trichlorodienelactone <-> H(+) + 2,3,5-trichloromaleylacetic acid in the intracellular. 2,3,5-trichlorodienelactone lactonohydrolase (EC 3.1.1.45), encoded by Mfla_2602.

Genes: Mfla_1784, Mfla_2144, Mfla_2602, MetaCyc_GHWJ_2662_MONOMER